Butanoate metabolism in an organism or community that the file does not name
Subsystem of Ochrobactrum_A_rhizosphaerae_MAG_01_testmultiplegenomes (TheMEMOLab/SalmonMicrobialGenomeAtlas_SMGA), a genome-scale metabolic model of an organism or community that the file does not name. It holds 3 reactions and 6 genes.
The model file names no subsystems; reactions are grouped by the subsystem or pathway that their identifiers have in BiGG, VMH, KEGG or MetaCyc, so a group may be only a fragment of its pathway.

1. Malate NAD plus oxidoreductase decarboxylating, EC 1.1.1.83
   NAD+ + D-Malate → CO2 + Pyruvate + NADH  (cytosol)
   Genes: Ochrobactrum_A_rhizosphaerae_MAG_01__testmultiplegenomes.RAST.CDS.1633

2. Butanoyl CoA acetate CoA transferase, EC 2.8.3.8
   Acetate + Butanoyl-CoA → Acetyl-CoA + Butyrate (n-C4:0)  (cytosol)
   Genes: Ochrobactrum_A_rhizosphaerae_MAG_01__testmultiplegenomes.RAST.CDS.3363 or Ochrobactrum_A_rhizosphaerae_MAG_01__testmultiplegenomes.RAST.CDS.3363

3. Acetoacetate CoA ligase AMP forming, EC 6.2.1.16
   ATP + CoA + Acetoacetate → H+ + Diphosphate + AMP + Acetoacetyl-CoA  (cytosol)
   Genes: Ochrobactrum_A_rhizosphaerae_MAG_01__testmultiplegenomes.RAST.CDS.2892 and (Ochrobactrum_A_rhizosphaerae_MAG_01__testmultiplegenomes.RAST.CDS.1157 or Ochrobactrum_A_rhizosphaerae_MAG_01__testmultiplegenomes.RAST.CDS.3286 or Ochrobactrum_A_rhizosphaerae_MAG_01__testmultiplegenomes.RAST.CDS.2146)

Genes: Ochrobactrum_A_rhizosphaerae_MAG_01__testmultiplegenomes.RAST.CDS.1633, Ochrobactrum_A_rhizosphaerae_MAG_01__testmultiplegenomes.RAST.CDS.3363, Ochrobactrum_A_rhizosphaerae_MAG_01__testmultiplegenomes.RAST.CDS.2892, Ochrobactrum_A_rhizosphaerae_MAG_01__testmultiplegenomes.RAST.CDS.1157, Ochrobactrum_A_rhizosphaerae_MAG_01__testmultiplegenomes.RAST.CDS.3286, Ochrobactrum_A_rhizosphaerae_MAG_01__testmultiplegenomes.RAST.CDS.2146